AGORA2 Escherichia coli 95 1288: Vitamin B2 metabolism
Organism: Escherichia coli 95 1288
15 reactions and 20 genes.

1. 3,4-Dihydroxy-2-butanone-4-phosphate synthase (DB4PS), EC 4.1.99.12
   D-ribulose 5-phosphate(2-) => 3,4-dihydroxy-2-butanone 4-phosphate + Formate + H+  (cytosol)
   Genes: 1005407.3.3449_6.peg
   MetaNetX MNXR26412

2. riboflavin synthase (RBFSa), EC 2.5.1.9
   4-(1-D-Ribitylamino)-5-aminouracil + 3,4-dihydroxy-2-butanone 4-phosphate => 6,7-Dimethyl-8-(1-D-ribityl)lumazine + 2 H2O + phosphate  (cytosol)
   Genes: 1005407.3.440_8.peg
   MetaNetX MNXR82301

3. riboflavin synthase (RBFSb), EC 2.5.1.9
   2 6,7-Dimethyl-8-(1-D-ribityl)lumazine => 4-(1-D-Ribitylamino)-5-aminouracil + Riboflavin  (cytosol)
   Genes: 1005407.3.1947_10.peg
   MetaNetX MNXR84099

4. Riboflavin Kinase (RBFK), EC 2.7.1.26
   ATP + Riboflavin => ADP + FMN + H+  (cytosol)
   Genes: 1005407.3.2_19_17.peg
   KEGG R00549; MetaNetX MNXR103429

5. Acid Phosphatase (FMN) (ACP1_FMN_), EC 3.1.3.2
   FMN + H2O => phosphate + Riboflavin  (cytosol)
   Genes: WP_000985542.1 or WP_000114286.1
   MetaNetX MNXR68280

6. FMN Adenylyltransferase (FMNAT), EC 2.7.7.2
   ATP + FMN + H+ => FAD + Diphosphate  (cytosol)
   Genes: 1005407.3.2_19_17.peg
   Rhea 17240; KEGG R00161; MetaNetX MNXR95501

7. FMN reductase (FMNRx), EC 1.5.1.29
   FMN + H+ + NADH => Reduced FMN + NAD+  (cytosol)
   Genes: WP_001028088.1 or BE14_RS19505
   MetaNetX MNXR69003

8. diaminohydroxyphosphoribosylaminopryrimidine deaminase (25drapp) (DHPPDA2), EC 3.5.4.26
   2,5-Diamino-6-(ribosylamino)-4-(3H)-pyrimidinone 5-phosphate + H2O + H+ => 5-Amino-6-(5-phosphoribosylamino)uracil + Ammonium  (cytosol)
   Genes: 1005407.3.439_2_5.peg

9. 5-amino-6-(5-phosphoribosylamino)uracil reductase (APRAUR), EC 1.1.1.193
   5-Amino-6-(5-phosphoribosylamino)uracil + H+ + NADPH => 5-Amino-6-(5-phosphoribitylamino)uracil + NADP+  (cytosol)
   Genes: 1005407.3.439_2_5.peg
   MetaNetX MNXR745

10. pyrimidine phosphatase (PMDPHT), EC 3.1.3.-
   5-Amino-6-(5-phosphoribitylamino)uracil + H2O => 4-(1-D-Ribitylamino)-5-aminouracil + phosphate  (cytosol)
   Genes: WP_001302045.1
   MetaNetX MNXR4352

11. Ferroxidase (FERO), EC 1.16.3.1
   4 Fe2+ + 4 H+ + O2 => 4 Fe3+ + 2 H2O  (cytosol)
   Genes: BE14_RS20140
   MetaNetX MNXR2250

12. GTP cyclohydrolase II (GTPCII), EC 3.5.4.25
   GTP + 3 H2O => 2,5-Diamino-6-hydroxy-4-(5-phosphoribosylamino)-pyrimidine + Formate + 2 H+ + Diphosphate  (cytosol)
   Genes: 1005407.3.1564.peg
   MetaNetX MNXR2835

13. diaminohydroxyphosphoribosylaminopyrimidine deaminase (DHPPDA), EC 3.5.4.26
   2,5-Diamino-6-hydroxy-4-(5-phosphoribosylamino)-pyrimidine + H2O + H+ => 5-Amino-6-(5-phosphoribosylamino)uracil + Ammonium  (cytosol)
   Genes: (BE14_RS22050 and BE14_RS22050) or (WP_010917852.1 or BE14_RS08280)
   MetaNetX MNXR82287

14. GTP diphosphokinase (GTPDPK), EC 2.7.6.5
   ATP + GTP => AMP + Guanosine 3-diphosphate 5-triphosphate + H+  (cytosol)
   Genes: BE14_RS08795 or BE14_RS04685 or WP_000226815.1
   MetaNetX MNXR69192

15. 5-Nucleotidase (dTMP) (NTD5_a), EC 3.1.3.35, 3.1.3.5, 3.1.3.89
   H2O + NMN => phosphate + N-Ribosylnicotinamide  (cytosol)
   Genes: BE14_RS21705 or BE14_RS0127140
   MetaNetX MNXR15016